Propanoate metabolism in Heyndrickxia coagulans DSM 1 = ATCC 7050
Subsystem of KBase model GCF_000832905.1, a genome-scale metabolic model of Heyndrickxia coagulans DSM 1 = ATCC 7050. It holds 10 reactions and 9 genes.
The model file names no subsystems; reactions are grouped by the subsystem or pathway that their identifiers have in BiGG, VMH, KEGG or MetaCyc, so a group may be only a fragment of its pathway.

1. (2S,3R)-3-hydroxybutane-1,2,3-tricarboxylate pyruvate-lyase (succinate-forming) (rxn00289_c0), EC 4.1.3.30
   Methylisocitrate <=> Pyruvate + Succinate  (cytosol)
   Genes: prpB [BF29_RS14830]

2. propanoyl-CoA:formate C-propanoyltransferase (rxn04794_c0), EC 2.3.1.-, 2.3.1.54
   CoA + 2-Oxobutyrate <=> Formate + Propionyl-CoA  (cytosol)
   Genes: pflB [BF29_RS07050]

3. propanoyl-CoA:oxaloacetate C-propanoyltransferase (thioester-hydrolysing, 1-carboxyethyl-forming) (rxn00679_c0), EC 2.3.3.5, 4.1.3.31
   H2O + Oxaloacetate + Propionyl-CoA => CoA + H+ + 2-Methylcitrate  (cytosol)
   Genes: mmgD [BF29_RS14820]

4. 2-Hydroxybutane-1,2,3-tricarboxylate hydro-lyase (rxn03060_c0), EC 4.2.1.79
   2-Methylcitrate <=> H2O + cis-2-Methylaconitate  (cytosol)
   Genes: prpD [BF29_RS14825]

5. propanoyl-CoA:phosphate propanoyltransferase (rxn00670_c0), EC 2.3.1.-, 2.3.1.222, 2.3.1.8
   Phosphate + Propionyl-CoA <=> CoA + Propionyl phosphate  (cytosol)
   Genes: pta [BF29_RS10325]

6. ATP:propanoate phosphotransferase (rxn00985_c0), EC 2.7.2.1, 2.7.2.15
   ATP + Propionate <=> ADP + Propionyl phosphate  (cytosol)
   Genes: BF29_RS05290 and BF29_RS16635

7. Propanoate:CoA ligase (ADP-forming) (rxn00669_c0), EC 6.2.1.13
   ATP + CoA + Propionate <=> ADP + Phosphate + Propionyl-CoA  (cytosol)
   Genes: acsA [BF29_RS05490]

8. glycerone-phosphate phosphate-lyase (methylglyoxal-forming) (rxn00748_c0), EC 4.2.3.3
   Glycerone-phosphate => Phosphate + 2-Oxopropanal  (cytosol)
   Genes: mgsA [BF29_RS00475]

9. ATP:propanoate adenylyltransferase (rxn00986_c0), EC 6.2.1.1, 6.2.1.17
   PPi + Propionyladenylate => ATP + Propionate  (cytosol)
   Genes: acsA [BF29_RS05490]

10. Propionyladenylate:CoA propionyltransferase (rxn00675_c0), EC 6.2.1.1, 6.2.1.17
   CoA + Propionyladenylate => AMP + H+ + Propionyl-CoA  (cytosol)
   Genes: acsA [BF29_RS05490]